# Cardiolipin Biosynthesis CL(14:0/15:0/18:1(11Z)/20:1(11Z)) (SMP0096482, PW097505)

Organism: Drosophila melanogaster
Category: Metabolic

## Reactions and transport
1. NADH + Dihydroxyacetone phosphate + Hydrogen Ion => NAD + Glycerol 3-phosphate; catalysed by Glycerol-3-phosphate dehydrogenase [NAD(+)], cytoplasmic (Gpdh)
2. Tetradecanoyl-CoA + Glycerol 3-phosphate => Coenzyme A + LPA(14:0/0:0); catalysed by BcDNA.GH07066 (mino)
3. Pentadecanoyl-CoA + LPA(14:0/0:0) => Coenzyme A + PA(14:0/15:0); catalysed by 1-acyl-sn-glycerol-3-phosphate acyltransferase (Agpat1)
4. Transport: PA(14:0/15:0) [Mitochondrial Outer Membrane] => PA(14:0/15:0) [Mitochondrial Inner Membrane]
5. Cytidine triphosphate + PA(14:0/15:0) => CDP-DG(14:0/15:0) + Pyrophosphate; catalysed by Phosphatidate cytidylyltransferase (CdsA-RA); EC 2.7.7.41
6. CDP-DG(14:0/15:0) + Glycerol 3-phosphate => Cytidine monophosphate + PGP(14:0/15:0); catalysed by CDP-diacylglycerol--glycerol-3-phosphate 3-phosphatidyltransferase (PL D); EC 2.7.8.5
7. Water + PGP(14:0/15:0) => PG(14:0/15:0) + Phosphate; catalysed by Phosphatidylglycerophosphatase and protein-tyrosine phosphatase 1 (PTPMT1)
8. PG(14:0/15:0) + CDP-DG(18:1(11Z)/20:1(11Z)) => CL(14:0/15:0/18:1(11Z)/20:1(11Z)) + Cytidine monophosphate; catalysed by Probable cardiolipin synthase (CMP-forming) (CLS)

## Linked pathways
Glycolysis via Dihydroxyacetone phosphate

## Proteins
Phosphatidate cytidylyltransferase (CdsA-RA, B6IDT4); BcDNA.GH07066 (mino, Q9Y137); 1-acyl-sn-glycerol-3-phosphate acyltransferase (Agpat1, Q9VYJ4); Glycerol-3-phosphate dehydrogenase [NAD(+)], cytoplasmic (Gpdh, Q9VML0); CDP-diacylglycerol--glycerol-3-phosphate 3-phosphatidyltransferase (PL D, Q9VE36); Phosphatidylglycerophosphatase and protein-tyrosine phosphatase 1 (PTPMT1, Q9VCI6); Probable cardiolipin synthase (CMP-forming) (CLS, Q9VBN4)

## Metabolites
CDP-DG(14:0/15:0); CDP-DG(18:1(11Z)/20:1(11Z)); CL(14:0/15:0/18:1(11Z)/20:1(11Z)); Coenzyme A; Cytidine monophosphate; Cytidine triphosphate; Dihydroxyacetone phosphate; Glycerol 3-phosphate; Hydrogen Ion; LPA(14:0/0:0); NAD; NADH; PA(14:0/15:0); PG(14:0/15:0); PGP(14:0/15:0); Pentadecanoyl-CoA; Phosphate; Pyrophosphate; Tetradecanoyl-CoA; Water

## Summary
Cardiolipin (CL) is an important component of the inner mitochondrial membrane where it constitutes about 20% of the total lipid composition. It is essential for the optimal function of numerous enzymes that are involved in mitochondrial energy metabolism (Wikipedia). Cardiolipin biosynthesis occurs mainly in the mitochondria, but there also exists an alternative synthesis route for CDP-diacylglycerol that takes place in the endoplasmic reticulum. This second route may supplement this pathway. All membrane-localized enzymes are coloured dark green in the image. First, dihydroxyacetone phosphate (or glycerone phosphate) from glycolysis is used by the cytosolic enzyme glycerol-3-phosphate dehydrogenase [NAD(+)] to synthesize sn-glycerol 3-phosphate. Second, the mitochondrial outer membrane enzyme glycerol-3-phosphate acyltransferase esterifies an acyl-group to the sn-1 position of sn-glycerol 3-phosphate to form 1-acyl-sn-glycerol 3-phosphate (lysophosphatidic acid or LPA). Third, the enzyme 1-acyl-sn-glycerol-3-phosphate acyltransferase converts LPA into phosphatidic acid (PA or 1,2-diacyl-sn-glycerol 3-phosphate) by esterifying an acyl-group to the sn-2 position of the glycerol backbone. PA is then transferred to the inner mitochondrial membrane to continue cardiolipin synthesis. Fourth, magnesium-dependent phosphatidate cytidylyltransferase catalyzes the conversion of PA into CDP-diacylglycerol. Fifth, CDP-diacylglycerol--glycerol-3-phosphate 3-phosphatidyltransferase synthesizes phosphatidylglycerophosphate (PGP). Sixth, phosphatidylglycerophosphatase and protein-tyrosine phosphatase dephosphorylates PGP to form phosphatidylglycerol (PG). Last, cardiolipin synthase catalyzes the synthesis of cardiolipin by transferring a phosphatidyl group from a second CDP-diacylglycerol to PG. It requires a divalent metal cation cofactor.